One subsystem of model_acidophilus_test (BioSystemsUM/biomeneco), a genome-scale metabolic model of an organism or community that the file does not name: 46 reactions.

1. (R)-2,3-Dihydroxy-3-methylpentanoate <=> (S)-3-Methyl-2-oxopentanoic acid + H2O, EC 4.2.1.9
   (R)-2,3-Dihydroxy-3-methylpentanoate <-> H2O + (S)-3-Methyl-2-oxopentanoic acid  (inside)

2. L-Isoleucine + 2-Oxoglutarate <=> (S)-3-Methyl-2-oxopentanoic acid + L-Glutamate, EC 2.6.1.42
   L-Isoleucine + 2-Oxoglutarate <-> L-Glutamate + (S)-3-Methyl-2-oxopentanoic acid  (inside)

3. L-Alanine + 2-Oxoglutarate <=> Pyruvate + L-Glutamate, EC 2.6.1.2
   L-Alanine + 2-Oxoglutarate <-> L-Glutamate + Pyruvate  (inside)

4. (S)-2-Acetolactate + CO2 <=> 2 Pyruvate, EC 2.2.1.6
   (S)-2-Acetolactate + CO2 <-> 2 Pyruvate  (inside)

5. Acetyl-CoA + Pyruvate + H2O <=> (R)-2-Methylmalate + CoA, EC 2.3.3.21
   H2O + Pyruvate + Acetyl-CoA <-> (R)-2-Methylmalate + CoA  (inside)

6. (R)-2-Methylmalate <=> 2-Methylmaleate + H2O, EC 4.2.1.35
   (R)-2-Methylmalate <-> H2O + 2-Methylmaleate  (inside)

7. 2-Methylmaleate + H2O <=> D-erythro-3-Methylmalate, EC 4.2.1.35
   H2O + 2-Methylmaleate <-> D-erythro-3-Methylmalate  (inside)

8. 2-Oxobutanoate + CO2 + NADH + H+ <=> D-erythro-3-Methylmalate + NAD+, EC 1.1.1.85
   2-Oxobutanoate + H+ + NADH + CO2 <-> D-erythro-3-Methylmalate + NAD+  (inside)

9. Pyruvate + 2-Oxobutanoate <=> (S)-2-Aceto-2-hydroxybutanoate + CO2, EC 2.2.1.6
   2-Oxobutanoate + Pyruvate <-> (S)-2-Aceto-2-hydroxybutanoate + CO2  (inside)

10. (S)-2-Aceto-2-hydroxybutanoate <=> (R)-3-Hydroxy-3-methyl-2-oxopentanoate, EC 1.1.1.86, 5.4.99.3
   (S)-2-Aceto-2-hydroxybutanoate <-> (R)-3-Hydroxy-3-methyl-2-oxopentanoate  (inside)

11. (R)-2,3-Dihydroxy-3-methylpentanoate + NADP+ <=> (R)-3-Hydroxy-3-methyl-2-oxopentanoate + NADPH + H+, EC 1.1.1.86
   (R)-2,3-Dihydroxy-3-methylpentanoate + NADP+ <-> H+ + (R)-3-Hydroxy-3-methyl-2-oxopentanoate + NADPH  (inside)

12. L-Aspartate + 2-Oxoglutarate <=> Oxaloacetate + L-Glutamate, EC 2.6.1.1
   L-Aspartate + 2-Oxoglutarate <-> L-Glutamate + Oxaloacetate  (inside)

13. N-Acetylornithine + L-Glutamate <=> L-Ornithine + N-Acetyl-L-glutamate, EC 2.3.1.35
   L-Glutamate + N-Acetylornithine <-> N-Acetyl-L-glutamate + L-Ornithine  (inside)

14. N-Acetylornithine + H2O <=> Acetate + L-Ornithine, EC 3.5.1.16, 3.5.1.14
   H2O + N-Acetylornithine <-> Acetate + L-Ornithine  (inside)

15. LysW-L-ornithine + H2O <=> L-Ornithine + alpha-Aminoadipate carrier protein LysW, EC 3.5.1.132
   H2O + LysW-L-ornithine <-> alpha-Aminoadipate carrier protein LysW + L-Ornithine  (inside)

16. L-Glutamate + alpha-Aminoadipate carrier protein LysW + ATP <=> LysW-L-glutamate + ADP + Orthophosphate, EC 6.3.2.60
   L-Glutamate + alpha-Aminoadipate carrier protein LysW + ATP <-> ADP + Orthophosphate + LysW-L-glutamate  (inside)

17. LysW-L-glutamate + ATP <=> LysW-L-glutamyl 5-phosphate + ADP
   ATP + LysW-L-glutamate <-> ADP + LysW-L-glutamyl 5-phosphate  (inside)

18. LysW-L-glutamyl 5-phosphate + NADPH + H+ <=> LysW-L-glutamate 5-semialdehyde + NADP+ + Orthophosphate, EC 1.2.1.106
   H+ + NADPH + LysW-L-glutamyl 5-phosphate <-> NADP+ + LysW-L-glutamate 5-semialdehyde + Orthophosphate  (inside)

19. LysW-L-glutamate 5-semialdehyde + L-Glutamate <=> LysW-L-ornithine + 2-Oxoglutarate
   L-Glutamate + LysW-L-glutamate 5-semialdehyde <-> LysW-L-ornithine + 2-Oxoglutarate  (inside)

20. Isocitrate + NADP+ <=> 2-Oxoglutarate + CO2 + NADPH + H+, EC 1.1.1.42
   NADP+ + Isocitrate <-> H+ + NADPH + 2-Oxoglutarate + CO2  (inside)

21. Isocitrate + NAD+ <=> 2-Oxoglutarate + CO2 + NADH + H+, EC 1.1.1.286, 1.1.1.41
   NAD+ + Isocitrate <-> H+ + NADH + 2-Oxoglutarate + CO2  (inside)

22. L-2-Aminoadipate + 2-Oxoglutarate <=> 2-Oxoadipate + L-Glutamate, EC 2.6.1.39
   L-2-Aminoadipate + 2-Oxoglutarate <-> L-Glutamate + 2-Oxoadipate  (inside)

23. L-Leucine + 2-Oxoglutarate <=> 4-Methyl-2-oxopentanoate + L-Glutamate, EC 2.6.1.42, 2.6.1.67, 2.6.1.6
   L-Leucine + 2-Oxoglutarate <-> L-Glutamate + 4-Methyl-2-oxopentanoate  (inside)

24. N-Acetylornithine + 2-Oxoglutarate <=> N-Acetyl-L-glutamate 5-semialdehyde + L-Glutamate, EC 2.6.1.11
   N-Acetylornithine + 2-Oxoglutarate <-> L-Glutamate + N-Acetyl-L-glutamate 5-semialdehyde  (inside)

25. L-Phenylalanine + 2-Oxoglutarate <=> Phenylpyruvate + L-Glutamate, EC 2.6.1.57, 2.6.1.5, 2.6.1.1, 2.6.1.9
   2-Oxoglutarate + L-Phenylalanine <-> L-Glutamate + Phenylpyruvate  (inside)

26. L-Glutamate + L-Aspartate 4-semialdehyde <=> 2-Oxoglutarate + L-2,4-Diaminobutanoate, EC 2.6.1.76
   L-Glutamate + L-Aspartate 4-semialdehyde <-> L-2,4-Diaminobutanoate + 2-Oxoglutarate  (inside)

27. L-Valine + 2-Oxoglutarate <=> 3-Methyl-2-oxobutanoic acid + L-Glutamate, EC 2.6.1.42, 2.6.1.6
   2-Oxoglutarate + L-Valine <-> L-Glutamate + 3-Methyl-2-oxobutanoic acid  (inside)

28. Acetyl-CoA + L-Glutamate <=> CoA + N-Acetyl-L-glutamate, EC 2.3.1.1
   L-Glutamate + Acetyl-CoA <-> N-Acetyl-L-glutamate + CoA  (inside)

29. ATP + N-Acetyl-L-glutamate <=> ADP + N-Acetyl-L-glutamate 5-phosphate, EC 2.7.2.8
   N-Acetyl-L-glutamate + ATP <-> ADP + N-Acetyl-L-glutamate 5-phosphate  (inside)

30. N-Acetyl-L-glutamate 5-semialdehyde + Orthophosphate + NADP+ <=> N-Acetyl-L-glutamate 5-phosphate + NADPH + H+, EC 1.2.1.38
   NADP+ + Orthophosphate + N-Acetyl-L-glutamate 5-semialdehyde <-> H+ + NADPH + N-Acetyl-L-glutamate 5-phosphate  (inside)

31. alpha-Isopropylmalate + CoA <=> Acetyl-CoA + 3-Methyl-2-oxobutanoic acid + H2O, EC 2.3.3.13
   alpha-Isopropylmalate + CoA <-> H2O + 3-Methyl-2-oxobutanoic acid + Acetyl-CoA  (inside)

32. Citrate + CoA <=> Acetyl-CoA + H2O + Oxaloacetate, EC 2.3.3.16, 2.3.3.3, 2.3.3.1
   Citrate + CoA <-> H2O + Oxaloacetate + Acetyl-CoA  (inside)

33. Acetyl-CoA + H2O + 2-Oxoglutarate <=> (R)-2-Hydroxybutane-1,2,4-tricarboxylate + CoA, EC 2.3.3.14
   H2O + 2-Oxoglutarate + Acetyl-CoA <-> (R)-2-Hydroxybutane-1,2,4-tricarboxylate + CoA  (inside)

34. (R)-2,3-Dihydroxy-3-methylbutanoate <=> 3-Methyl-2-oxobutanoic acid + H2O, EC 4.2.1.9
   (R)-2,3-Dihydroxy-3-methylbutanoate <-> H2O + 3-Methyl-2-oxobutanoic acid  (inside)

35. Oxalosuccinate <=> 2-Oxoglutarate + CO2, EC 1.1.1.42
   Oxalosuccinate <-> 2-Oxoglutarate + CO2  (inside)

36. 4-Methyl-2-oxopentanoate + CO2 <=> (2S)-2-Isopropyl-3-oxosuccinate, EC 1.1.1.85
   4-Methyl-2-oxopentanoate + CO2 <-> (2S)-2-Isopropyl-3-oxosuccinate  (inside)

37. (2R,3S)-3-Isopropylmalate + NAD+ <=> (2S)-2-Isopropyl-3-oxosuccinate + NADH + H+, EC 1.1.1.85
   NAD+ + (2R,3S)-3-Isopropylmalate <-> H+ + NADH + (2S)-2-Isopropyl-3-oxosuccinate  (inside)

38. Citrate <=> cis-Aconitate + H2O, EC 4.2.1.3
   Citrate <-> H2O + cis-Aconitate  (inside)

39. Isocitrate <=> cis-Aconitate + H2O, EC 4.2.1.3
   Isocitrate <-> H2O + cis-Aconitate  (inside)

40. L-Aspartate 4-semialdehyde + Orthophosphate + NADP+ <=> 4-Phospho-L-aspartate + NADPH + H+, EC 1.2.1.11
   NADP+ + L-Aspartate 4-semialdehyde + Orthophosphate <-> H+ + 4-Phospho-L-aspartate + NADPH  (inside)

41. ATP + L-Aspartate <=> ADP + 4-Phospho-L-aspartate, EC 2.7.2.4
   L-Aspartate + ATP <-> ADP + 4-Phospho-L-aspartate  (inside)

42. (2R,3S)-3-Isopropylmalate <=> 2-Isopropylmaleate + H2O, EC 4.2.1.33
   (2R,3S)-3-Isopropylmalate <-> H2O + 2-Isopropylmaleate  (inside)

43. alpha-Isopropylmalate <=> 2-Isopropylmaleate + H2O, EC 4.2.1.33
   alpha-Isopropylmalate <-> H2O + 2-Isopropylmaleate  (inside)

44. Isocitrate + NADP+ <=> Oxalosuccinate + NADPH + H+, EC 1.1.1.42
   NADP+ + Isocitrate <-> H+ + Oxalosuccinate + NADPH  (inside)

45. (R)-2,3-Dihydroxy-3-methylbutanoate + NADP+ <=> 3-Hydroxy-3-methyl-2-oxobutanoic acid + NADPH + H+, EC 1.1.1.86
   NADP+ + (R)-2,3-Dihydroxy-3-methylbutanoate <-> H+ + NADPH + 3-Hydroxy-3-methyl-2-oxobutanoic acid  (inside)

46. (S)-2-Acetolactate <=> 3-Hydroxy-3-methyl-2-oxobutanoic acid, EC 1.1.1.86, 5.4.99.3
   (S)-2-Acetolactate <-> 3-Hydroxy-3-methyl-2-oxobutanoic acid  (inside)

Subsystem: 2-Oxocarboxylic acid metabolism